AGORA2 Enterococcus faecalis R508: O-glycan degradation
Organism: Enterococcus faecalis R508
5 reactions and 7 genes.

1. GD1b synthase
   CMP-N-acetyl-beta-neuraminate(2-) + ganglioside GM1 <-> CMP + GD1b + H+  (cytosol)
   Genes: HMPREF1344_RS06525

2. GD2 synthase
   N-Acetyl-D-galactosaminyl-1,4-beta-N-acetylneuraminyl-2,3-alpha-D- galactosyl-1,4-beta-D-glucosylceramide + CMP-N-acetyl-beta-neuraminate(2-) <-> CMP + GD2 + H+  (cytosol)
   Genes: HMPREF1344_RS06525

3. GQ1 synthase
   CMP-N-acetyl-beta-neuraminate(2-) + GT1a <-> CMP + GQ1 + H+  (cytosol)
   Genes: HMPREF1344_RS06525

4. GT1b synthase
   CMP-N-acetyl-beta-neuraminate(2-) + N-acetylneuraminosyl-D-galactosyl-N-acetyl-D-galactosaminyl-(N-acetylneuraminosyl)-D-galactosyl-D-glucosylceramide dianion <-> CMP + GT1b + H+  (cytosol)
   Genes: HMPREF1344_RS06525

5. Sialidase, Cytosol (Neu2)
   GT1b + H2O -> N-acetylneuraminate + GD1b  (cytosol)
   Genes: WP_010715114.1 or HMPREF1344_RS16385 or WP_025188649.1 or HMPREF1344_RS04025 or HMPREF1344_RS03260 or HMPREF1344_RS04000
   MetaNetX MNXR85310

Genes: HMPREF1344_RS06525, WP_010715114.1, HMPREF1344_RS16385, WP_025188649.1, HMPREF1344_RS04025, HMPREF1344_RS03260, HMPREF1344_RS04000